blankName (saracardoso/Metabolic_Models): Carnitine shuttle (mitochondrial)
Organism: Homo sapiens
112 reactions and 8 genes.

1. MAR00161, EC 2.3.1.7
   CoA + O-butanoylcarnitine ⇌ butyryl-CoA + L-carnitine  (mitochondria)
   Genes: CRAT or CPT2
   Evidence: PMID 12133002, 4475632, 5810070

2. MAR00160
   L-carnitine [cytosol] + O-butanoylcarnitine [mitochondria] ⇌ L-carnitine [mitochondria] + O-butanoylcarnitine [cytosol]
   Genes: SLC25A20
   Evidence: PMID 14598172, 18406340, 6361812, 8132483, 1735445, 1988962, 2351134, 2355017, 7892212

3. MAR00162
   L-carnitine [mitochondria] + L-octanoylcarnitine [cytosol] ⇌ L-carnitine [cytosol] + L-octanoylcarnitine [mitochondria]
   Genes: SLC25A20
   Evidence: PMID 14598172, 18406340, 6361812, 8132483, 1735445, 1988962, 2351134, 2355017, 7892212

4. MAR02596
   L-carnitine [cytosol] + O-propanoylcarnitine [mitochondria] → L-carnitine [mitochondria] + O-propanoylcarnitine [cytosol]
   Genes: SLC25A20 or SLC25A29
   Evidence: PMID 14598172, 18406340, 6361812, 8132483, 1735445, 1988962, 2351134, 2355017, 7892212 Closed in the default model.

5. MAR00163, EC 2.3.1.137
   CoA + L-octanoylcarnitine ⇌ L-carnitine + octanoyl-CoA  (mitochondria)
   Genes: CROT
   Evidence: PMID 1735445, 1988962, 2355017, 6361812, 7892212
   KEGG R03779; MetaNetX MNXR108416, MNXR96425

6. MAR02592
   L-carnitine [mitochondria] + O-acetylcarnitine [cytosol] → L-carnitine [cytosol] + O-acetylcarnitine [mitochondria]
   Genes: SLC25A20 or SLC25A29
   Evidence: PMID 14598172, 18406340, 6361812, 8132483, 1735445, 1988962, 2351134, 2355017, 7892212
   MetaNetX MNXR96898 Closed in the default model.

7. MAR02603
   dodecanoylcarnitine [mitochondria] + L-carnitine [cytosol] ⇌ dodecanoylcarnitine [cytosol] + L-carnitine [mitochondria]
   Genes: SLC22A9 or SLC22A1 or SLC25A20 or SLC25A29 or SLC22A4

8. MAR02593, EC 2.3.1.7
   CoA + O-acetylcarnitine ⇌ acetyl-CoA + L-carnitine  (mitochondria)
   Genes: CRAT or CPT2
   Evidence: PMID 14598172, 2351134, 6361812, 8132483
   KEGG R02396; MetaNetX MNXR96926

9. MAR02598, EC 2.3.1.7
   CoA + O-propanoylcarnitine ⇌ L-carnitine + propanoyl-CoA  (mitochondria)
   Genes: CRAT or CPT2
   Evidence: PMID 12133002, 4475632, 5810070
   MetaNetX MNXR96409

10. MAR02600
   L-carnitine [mitochondria] + malonyl-carnitin [cytosol] → L-carnitine [cytosol] + malonyl-carnitin [mitochondria]
   Genes: SLC22A9 or SLC22A1 or SLC25A20 or SLC25A29 or SLC22A4
   Evidence: PMID 14598172, 18406340, 6361812, 8132483, 1735445, 1988962, 2351134, 2355017, 7892212

11. MAR02606
   L-carnitine [cytosol] + tridecanoylcarnitine [mitochondria] ⇌ L-carnitine [mitochondria] + tridecanoylcarnitine [cytosol]
   Genes: SLC22A9 or SLC22A1 or SLC25A20 or SLC25A29 or SLC22A4

12. MAR02601, EC 2.3.1.7
   CoA + malonyl-carnitin ⇌ L-carnitine + malonyl-CoA  (mitochondria)
   Genes: CRAT or CPT2
   Evidence: PMID 1735445, 1988962, 2355017, 6361812, 7892212
   KEGG R01923; MetaNetX MNXR105343, MNXR107232

13. MAR02604, EC 2.3.1.7
   CoA + dodecanoylcarnitine ⇌ lauroyl-CoA + L-carnitine  (mitochondria)
   Genes: CRAT or CPT2

14. MAR02607, EC 2.3.1.7
   CoA + tridecanoylcarnitine ⇌ L-carnitine + tridecanoyl-CoA  (mitochondria)
   Genes: CRAT or CPT2

15. MAR02609
   L-carnitine [cytosol] + tetradecanoylcarnitine [mitochondria] ⇌ L-carnitine [mitochondria] + tetradecanoylcarnitine [cytosol]
   Genes: SLC22A9 or SLC22A1 or SLC25A20 or SLC25A29 or SLC22A4

16. MAR02610, EC 2.3.1.7
   CoA + tetradecanoylcarnitine ⇌ L-carnitine + myristoyl-CoA  (mitochondria)
   Genes: CRAT or CPT2

17. MAR02612
   L-carnitine [cytosol] + tetradecenoylcarnitine(5) [mitochondria] ⇌ L-carnitine [mitochondria] + tetradecenoylcarnitine(5) [cytosol]
   Genes: SLC22A9 or SLC22A1 or SLC25A20 or SLC25A29 or SLC22A4

18. MAR02613, EC 2.3.1.7
   (9E)-tetradecenoyl-CoA + L-carnitine ⇌ CoA + tetradecenoylcarnitine(5)  (mitochondria)
   Genes: CRAT or CPT2

19. MAR02616
   L-carnitine [cytosol] + tetradecenoylcarnitine(7) [mitochondria] ⇌ L-carnitine [mitochondria] + tetradecenoylcarnitine(7) [cytosol]
   Genes: SLC22A9 or SLC22A1 or SLC25A20 or SLC25A29 or SLC22A4

20. MAR02618, EC 2.3.1.7
   (7Z)-tetradecenoyl-CoA + L-carnitine ⇌ CoA + tetradecenoylcarnitine(7)  (mitochondria)
   Genes: CRAT or CPT2

21. MAR02621
   L-carnitine [cytosol] + tetradecenoylcarnitine(9) [mitochondria] ⇌ L-carnitine [mitochondria] + tetradecenoylcarnitine(9) [cytosol]
   Genes: SLC22A9 or SLC22A1 or SLC25A20 or SLC25A29 or SLC22A4

22. MAR02622, EC 2.3.1.7
   5-tetradecenoyl-CoA + L-carnitine ⇌ CoA + tetradecenoylcarnitine(9)  (mitochondria)
   Genes: CRAT or CPT2

23. MAR02625, EC 2.3.1.7
   CoA + pentadecanoylcarnitine ⇌ L-carnitine + pentadecanoyl-CoA  (mitochondria)
   Genes: CRAT or CPT2

24. MAR02630, EC 2.3.1.7
   CoA + L-palmitoylcarnitine ⇌ L-carnitine + palmitoyl-CoA  (mitochondria)
   Genes: CRAT or CPT2
   Evidence: PMID 1735445, 1988962, 2355017, 6361812, 7892212, 7711730
   KEGG R01923; MetaNetX MNXR107232, MNXR96384

25. MAR02635, EC 2.3.1.7
   7-hexadecenoyl-CoA + L-carnitine ⇌ CoA + hexadecenoylcarnitine(9)  (mitochondria)
   Genes: CRAT or CPT2

26. MAR02634
   hexadecenoylcarnitine(9) [mitochondria] + L-carnitine [cytosol] → hexadecenoylcarnitine(9) [cytosol] + L-carnitine [mitochondria]
   Genes: SLC22A9 or SLC22A1 or SLC25A20 or SLC25A29 or SLC22A4 Closed in the default model.

27. MAR02640, EC 2.3.1.7
   CoA + palmitoleoyl-carnitine ⇌ L-carnitine + palmitoleoyl-CoA  (mitochondria)
   Genes: CRAT or CPT2
   Evidence: PMID 1735445, 1988962, 2355017, 6361812, 7892212
   KEGG R01923; MetaNetX MNXR107232

28. MAR02646, EC 2.3.1.7
   CoA + heptadecanoylcarnitine ⇌ heptadecanoyl-CoA + L-carnitine  (mitochondria)
   Genes: CRAT or CPT2

29. MAR02649
   heptadecenoylcarnitine(7) [mitochondria] + L-carnitine [cytosol] ⇌ heptadecenoylcarnitine(7) [cytosol] + L-carnitine [mitochondria]
   Genes: SLC22A9 or SLC22A1 or SLC25A20 or SLC25A29 or SLC22A4

30. MAR02650, EC 2.3.1.7
   (10Z)-heptadecenoyl-CoA + L-carnitine ⇌ CoA + heptadecenoylcarnitine(7)  (mitochondria)
   Genes: CRAT or CPT2

31. MAR02652
   heptadecenoylcarnitine(8) [mitochondria] + L-carnitine [cytosol] ⇌ heptadecenoylcarnitine(8) [cytosol] + L-carnitine [mitochondria]
   Genes: SLC22A9 or SLC22A1 or SLC25A20 or SLC25A29 or SLC22A4

32. MAR02653, EC 2.3.1.7
   9-heptadecenoyl-CoA + L-carnitine ⇌ CoA + heptadecenoylcarnitine(8)  (mitochondria)
   Genes: CRAT or CPT2

33. MAR02656, EC 2.3.1.7
   CoA + stearoylcarnitine ⇌ L-carnitine + stearoyl-CoA  (mitochondria)
   Genes: CRAT or CPT2

34. MAR02659, EC 2.3.1.7
   (13Z)-octadecenoyl-CoA + L-carnitine ⇌ CoA + octadecenoylcarnitine(5)  (mitochondria)
   Genes: CRAT or CPT2

35. MAR02658
   L-carnitine [cytosol] + octadecenoylcarnitine(5) [mitochondria] → L-carnitine [mitochondria] + octadecenoylcarnitine(5) [cytosol]
   Genes: SLC22A9 or SLC22A1 or SLC25A20 or SLC25A29 or SLC22A4 Closed in the default model.

36. MAR02661
   L-carnitine [cytosol] + octadecenoylcarnitine(7) [mitochondria] ⇌ L-carnitine [mitochondria] + octadecenoylcarnitine(7) [cytosol]
   Genes: SLC22A9 or SLC22A1 or SLC25A20 or SLC25A29 or SLC22A4

37. MAR02662, EC 2.3.1.7
   CoA + octadecenoylcarnitine(7) ⇌ cis-vaccenoyl-CoA + L-carnitine  (mitochondria)
   Genes: CRAT or CPT2

38. MAR02664
   L-carnitine [cytosol] + L-oleoylcarnitine [mitochondria] ⇌ L-carnitine [mitochondria] + L-oleoylcarnitine [cytosol]
   Genes: SLC22A9 or SLC22A1 or SLC25A20 or SLC25A29 or SLC22A4
   Evidence: PMID 14598172, 18406340, 6361812, 8132483, 1735445, 1988962, 2351134, 2355017, 7892212

39. MAR02665, EC 2.3.1.7
   CoA + L-oleoylcarnitine ⇌ L-carnitine + oleoyl-CoA  (mitochondria)
   Genes: CRAT or CPT2
   Evidence: PMID 1735445, 1988962, 2355017, 6361812, 7892212

40. MAR02667
   (9E)-octadecenoylcarnitine [cytosol] + L-carnitine [mitochondria] → (9E)-octadecenoylcarnitine [mitochondria] + L-carnitine [cytosol]
   Genes: SLC22A9 or SLC22A1 or SLC25A20 or SLC25A29 or SLC22A4 Closed in the default model.

41. MAR02668, EC 2.3.1.7
   (9E)-octadecenoyl-CoA + L-carnitine ⇌ (9E)-octadecenoylcarnitine + CoA  (mitochondria)
   Genes: CRAT or CPT2

42. MAR02624
   L-carnitine [cytosol] + pentadecanoylcarnitine [mitochondria] → L-carnitine [mitochondria] + pentadecanoylcarnitine [cytosol]
   Genes: SLC22A9 or SLC22A1 or SLC25A20 or SLC25A29 or SLC22A4 Closed in the default model.

43. MAR02670
   L-carnitine [cytosol] + octadecenoylcarnitine(11) [mitochondria] ⇌ L-carnitine [mitochondria] + octadecenoylcarnitine(11) [cytosol]
   Genes: SLC22A9 or SLC22A1 or SLC25A20 or SLC25A29 or SLC22A4

44. MAR02671, EC 2.3.1.7
   (7Z)-octadecenoyl-CoA + L-carnitine ⇌ CoA + octadecenoylcarnitine(11)  (mitochondria)
   Genes: CRAT or CPT2

45. MAR02673
   (6Z,9Z)-octadecadienoylcarnitine [cytosol] + L-carnitine [mitochondria] → (6Z,9Z)-octadecadienoylcarnitine [mitochondria] + L-carnitine [cytosol]
   Genes: SLC22A9 or SLC22A1 or SLC25A20 or SLC25A29 or SLC22A4 Closed in the default model.

46. MAR02674, EC 2.3.1.7
   (6Z,9Z)-octadecadienoyl-CoA + L-carnitine ⇌ (6Z,9Z)-octadecadienoylcarnitine + CoA  (mitochondria)
   Genes: CRAT or CPT2

47. MAR02629
   L-carnitine [cytosol] + L-palmitoylcarnitine [mitochondria] → L-carnitine [mitochondria] + L-palmitoylcarnitine [cytosol]
   Genes: SLC22A9 or SLC22A1 or SLC25A20 or SLC25A29 or SLC22A4
   Evidence: PMID 14598172, 18406340, 6361812, 8132483, 1735445, 1988962, 2351134, 2355017, 7892212, 9399886 Closed in the default model.

48. MAR02676
   L-carnitine [cytosol] + nonadecanoylcarnitine [mitochondria] ⇌ L-carnitine [mitochondria] + nonadecanoylcarnitine [cytosol]
   Genes: SLC22A9 or SLC22A1 or SLC25A20 or SLC25A29 or SLC22A4

49. MAR02677, EC 2.3.1.7
   CoA + nonadecanoylcarnitine ⇌ L-carnitine + nonadecanoyl-CoA  (mitochondria)
   Genes: CRAT or CPT2

50. MAR02680, EC 2.3.1.7
   CoA + eicosanoylcarnitine ⇌ eicosanoyl-CoA + L-carnitine  (mitochondria)
   Genes: CRAT or CPT2

51. MAR02682
   eicosenoylcarnitine(7) [mitochondria] + L-carnitine [cytosol] ⇌ eicosenoylcarnitine(7) [cytosol] + L-carnitine [mitochondria]
   Genes: SLC22A9 or SLC22A1 or SLC25A20 or SLC25A29 or SLC22A4

52. MAR02683, EC 2.3.1.7
   (13Z)-eicosenoyl-CoA + L-carnitine ⇌ CoA + eicosenoylcarnitine(7)  (mitochondria)
   Genes: CRAT or CPT2

53. MAR02685
   eicosenoylcarnitine(9) [mitochondria] + L-carnitine [cytosol] ⇌ eicosenoylcarnitine(9) [cytosol] + L-carnitine [mitochondria]
   Genes: SLC22A9 or SLC22A1 or SLC25A20 or SLC25A29 or SLC22A4

54. MAR02686, EC 2.3.1.7
   (11Z)-eicosenoyl-CoA + L-carnitine ⇌ CoA + eicosenoylcarnitine(9)  (mitochondria)
   Genes: CRAT or CPT2

55. MAR02688
   eicosenoylcarnitine(11) [mitochondria] + L-carnitine [cytosol] ⇌ eicosenoylcarnitine(11) [cytosol] + L-carnitine [mitochondria]
   Genes: SLC22A9 or SLC22A1 or SLC25A20 or SLC25A29 or SLC22A4

56. MAR02689, EC 2.3.1.7
   9-eicosenoyl-CoA + L-carnitine ⇌ CoA + eicosenoylcarnitine(11)  (mitochondria)
   Genes: CRAT or CPT2

57. MAR02691
   (8Z,11Z)-eicosadienoylcarnitine [cytosol] + L-carnitine [mitochondria] ⇌ (8Z,11Z)-eicosadienoylcarnitine [mitochondria] + L-carnitine [cytosol]
   Genes: SLC22A9 or SLC22A1 or SLC25A20 or SLC25A29 or SLC22A4

58. MAR02692, EC 2.3.1.7
   (8Z,11Z)-eicosadienoyl-CoA + L-carnitine ⇌ (8Z,11Z)-eicosadienoylcarnitine + CoA  (mitochondria)
   Genes: CRAT or CPT2

59. MAR02638
   L-carnitine [cytosol] + palmitoleoyl-carnitine [mitochondria] → L-carnitine [mitochondria] + palmitoleoyl-carnitine [cytosol]
   Genes: SLC22A9 or SLC22A1 or SLC25A20 or SLC25A29 or SLC22A4
   Evidence: PMID 14598172, 18406340, 6361812, 8132483, 1735445, 1988962, 2351134, 2355017, 7892212 Closed in the default model.

60. MAR02695
   (5Z,8Z,11Z)-eicosatrienoylcarnitine [cytosol] + L-carnitine [mitochondria] ⇌ (5Z,8Z,11Z)-eicosatrienoylcarnitine [mitochondria] + L-carnitine [cytosol]
   Genes: SLC22A9 or SLC22A1 or SLC25A20 or SLC25A29 or SLC22A4

61. MAR02697, EC 2.3.1.7
   (5Z,8Z,11Z)-eicosatrienoyl-CoA + L-carnitine ⇌ (5Z,8Z,11Z)-eicosatrienoylcarnitine + CoA  (mitochondria)
   Genes: CRAT or CPT2

62. MAR02644
   heptadecanoylcarnitine [mitochondria] + L-carnitine [cytosol] → heptadecanoylcarnitine [cytosol] + L-carnitine [mitochondria]
   Genes: SLC22A9 or SLC22A1 or SLC25A20 or SLC25A29 or SLC22A4 Closed in the default model.

63. MAR02700
   heneicosanoylcarnitine [mitochondria] + L-carnitine [cytosol] ⇌ heneicosanoylcarnitine [cytosol] + L-carnitine [mitochondria]
   Genes: SLC22A9 or SLC22A1 or SLC25A20 or SLC25A29 or SLC22A4

64. MAR02701, EC 2.3.1.7
   CoA + heneicosanoylcarnitine ⇌ heneicosanoyl-CoA + L-carnitine  (mitochondria)
   Genes: CRAT or CPT2

65. MAR02703
   docosanoylcarnitine [mitochondria] + L-carnitine [cytosol] ⇌ docosanoylcarnitine [cytosol] + L-carnitine [mitochondria]
   Genes: SLC22A9 or SLC22A1 or SLC25A20 or SLC25A29 or SLC22A4

66. MAR02704, EC 2.3.1.7
   CoA + docosanoylcarnitine ⇌ docosanoyl-CoA + L-carnitine  (mitochondria)
   Genes: CRAT or CPT2

67. MAR02706
   docosenoylcarnitine [mitochondria] + L-carnitine [cytosol] ⇌ docosenoylcarnitine [cytosol] + L-carnitine [mitochondria]
   Genes: SLC22A9 or SLC22A1 or SLC25A20 or SLC25A29 or SLC22A4

68. MAR02707, EC 2.3.1.7
   (13Z)-docosenoyl-CoA + L-carnitine ⇌ CoA + docosenoylcarnitine  (mitochondria)
   Genes: CRAT or CPT2

69. MAR02709
   docosenoylcarnitine(11) [mitochondria] + L-carnitine [cytosol] ⇌ docosenoylcarnitine(11) [cytosol] + L-carnitine [mitochondria]
   Genes: SLC22A9 or SLC22A1 or SLC25A20 or SLC25A29 or SLC22A4

70. MAR02710, EC 2.3.1.7
   (11Z)-docosenoyl-CoA + L-carnitine ⇌ CoA + docosenoylcarnitine(11)  (mitochondria)
   Genes: CRAT or CPT2

71. MAR02712
   L-carnitine [cytosol] + octadecatrienoylcarnitine [mitochondria] ⇌ L-carnitine [mitochondria] + octadecatrienoylcarnitine [cytosol]
   Genes: SLC22A9 or SLC22A1 or SLC25A20 or SLC25A29 or SLC22A4

72. MAR02713, EC 2.3.1.7
   CoA + octadecatrienoylcarnitine ⇌ L-carnitine + linolenoyl-CoA  (mitochondria)
   Genes: CRAT or CPT2

73. MAR02715
   (6Z,9Z,12Z,15Z)-octadecatetraenoylcarnitine [cytosol] + L-carnitine [mitochondria] → (6Z,9Z,12Z,15Z)-octadecatetraenoylcarnitine [mitochondria] + L-carnitine [cytosol]
   Genes: SLC22A9 or SLC22A1 or SLC25A20 or SLC25A29 or SLC22A4 Closed in the default model.

74. MAR02716, EC 2.3.1.7
   (6Z,9Z,12Z,15Z)-octadecatetraenoyl-CoA + L-carnitine ⇌ (6Z,9Z,12Z,15Z)-octadecatetraenoylcarnitine + CoA  (mitochondria)
   Genes: CRAT or CPT2

75. MAR02655
   L-carnitine [cytosol] + stearoylcarnitine [mitochondria] → L-carnitine [mitochondria] + stearoylcarnitine [cytosol]
   Genes: SLC22A9 or SLC22A1 or SLC25A20 or SLC25A29 or SLC22A4 Closed in the default model.

76. MAR02718
   (8Z,11Z,14Z,17Z)-eicosatetraenoylcarnitine [cytosol] + L-carnitine [mitochondria] → (8Z,11Z,14Z,17Z)-eicosatetraenoylcarnitine [mitochondria] + L-carnitine [cytosol]
   Genes: SLC22A9 or SLC22A1 or SLC25A20 or SLC25A29 or SLC22A4 Closed in the default model.

77. MAR02719, EC 2.3.1.7
   (8Z,11Z,14Z,17Z)-eicosatetraenoyl-CoA + L-carnitine ⇌ (8Z,11Z,14Z,17Z)-eicosatetraenoylcarnitine + CoA  (mitochondria)
   Genes: CRAT or CPT2

78. MAR02679
   eicosanoylcarnitine [mitochondria] + L-carnitine [cytosol] → eicosanoylcarnitine [cytosol] + L-carnitine [mitochondria]
   Genes: SLC22A9 or SLC22A1 or SLC25A20 or SLC25A29 or SLC22A4 Closed in the default model.

79. MAR02722
   (5Z,8Z,11Z,14Z,17Z)-eicosapentaenoylcarnitine [cytosol] + L-carnitine [mitochondria] → (5Z,8Z,11Z,14Z,17Z)-eicosapentaenoylcarnitine [mitochondria] + L-carnitine [cytosol]
   Genes: SLC22A9 or SLC22A1 or SLC25A20 or SLC25A29 or SLC22A4 Closed in the default model.

80. MAR02724, EC 2.3.1.7
   (5Z,8Z,11Z,14Z,17Z)-eicosapentaenoyl-CoA + L-carnitine ⇌ (5Z,8Z,11Z,14Z,17Z)-eicosapentaenoylcarnitine + CoA  (mitochondria)
   Genes: CRAT or CPT2

81. MAR02727
   (7Z,10Z,13Z,16Z,19Z)-docosapentaenoylcarnitine [cytosol] + L-carnitine [mitochondria] ⇌ (7Z,10Z,13Z,16Z,19Z)-docosapentaenoylcarnitine [mitochondria] + L-carnitine [cytosol]
   Genes: SLC22A9 or SLC22A1 or SLC25A20 or SLC25A29 or SLC22A4

82. MAR02729, EC 2.3.1.7
   (7Z,10Z,13Z,16Z,19Z)-docosapentaenoyl-CoA + L-carnitine ⇌ (7Z,10Z,13Z,16Z,19Z)-docosapentaenoylcarnitine + CoA  (mitochondria)
   Genes: CRAT or CPT2

83. MAR02731
   docosahexaenoylcarnitine [mitochondria] + L-carnitine [cytosol] ⇌ docosahexaenoylcarnitine [cytosol] + L-carnitine [mitochondria]
   Genes: SLC22A9 or SLC22A1 or SLC25A20 or SLC25A29 or SLC22A4

84. MAR02732, EC 2.3.1.7
   (4Z,7Z,10Z,13Z,16Z,19Z)-docosahexaenoyl-CoA + L-carnitine ⇌ CoA + docosahexaenoylcarnitine  (mitochondria)
   Genes: CRAT or CPT2

85. MAR02734
   (11Z,14Z,17Z)-eicosatrienoylcarnitine [cytosol] + L-carnitine [mitochondria] ⇌ (11Z,14Z,17Z)-eicosatrienoylcarnitine [mitochondria] + L-carnitine [cytosol]
   Genes: SLC22A9 or SLC22A1 or SLC25A20 or SLC25A29 or SLC22A4

86. MAR02735, EC 2.3.1.7
   (11Z,14Z,17Z)-eicosatrienoyl-CoA + L-carnitine ⇌ (11Z,14Z,17Z)-eicosatrienoylcarnitine + CoA  (mitochondria)
   Genes: CRAT or CPT2

87. MAR02737
   13,16,19-docosatrienoylcarnitine [cytosol] + L-carnitine [mitochondria] ⇌ 13,16,19-docosatrienoylcarnitine [mitochondria] + L-carnitine [cytosol]
   Genes: SLC22A9 or SLC22A1 or SLC25A20 or SLC25A29 or SLC22A4

88. MAR02738, EC 2.3.1.7
   13,16,19-docosatrienoyl-CoA + L-carnitine ⇌ 13,16,19-docosatrienoylcarnitine + CoA  (mitochondria)
   Genes: CRAT or CPT2

89. MAR02740
   10,13,16,19-docosatetraenoylcarnitine [cytosol] + L-carnitine [mitochondria] ⇌ 10,13,16,19-docosatetraenoylcarnitine [mitochondria] + L-carnitine [cytosol]
   Genes: SLC22A9 or SLC22A1 or SLC25A20 or SLC25A29 or SLC22A4

90. MAR02741, EC 2.3.1.7
   10,13,16,19-docosatetraenoyl-CoA + L-carnitine ⇌ 10,13,16,19-docosatetraenoylcarnitine + CoA  (mitochondria)
   Genes: CRAT or CPT2

91. MAR02744
   L-carnitine [cytosol] + linoleic-carnitine [mitochondria] → L-carnitine [mitochondria] + linoleic-carnitine [cytosol]
   Genes: SLC22A9 or SLC22A1 or SLC25A20 or SLC25A29 or SLC22A4 Closed in the default model.

92. MAR02750, EC 2.3.1.7
   CoA + gamma-linolenoylcarnitine ⇌ gamma-linolenoyl-CoA + L-carnitine  (mitochondria)
   Genes: CRAT or CPT2

93. MAR02754, EC 2.3.1.7
   CoA + eicosatrienoylcarnitine ⇌ dihomo-gamma-linolenoyl-CoA + L-carnitine  (mitochondria)
   Genes: CRAT or CPT2

94. MAR02758, EC 2.3.1.7
   arachidonyl-carnitine + CoA ⇌ arachidonyl-CoA + L-carnitine  (mitochondria)
   Genes: CRAT or CPT2
   KEGG R01923

95. MAR02761, EC 2.3.1.7
   (7Z,10Z,13Z,16Z)-docosatetraenoyl-CoA + L-carnitine ⇌ CoA + ocosatetraenoylcarnitine  (mitochondria)
   Genes: CRAT or CPT2

96. MAR02760
   L-carnitine [cytosol] + ocosatetraenoylcarnitine [mitochondria] → L-carnitine [mitochondria] + ocosatetraenoylcarnitine [cytosol]
   Genes: SLC22A9 or SLC22A1 or SLC25A20 or SLC25A29 or SLC22A4 Closed in the default model.

97. MAR02764
   (4Z,7Z,10Z,13Z,16Z)-docosapentaenoylcarnitine [cytosol] + L-carnitine [mitochondria] → (4Z,7Z,10Z,13Z,16Z)-docosapentaenoylcarnitine [mitochondria] + L-carnitine [cytosol]
   Genes: SLC22A9 or SLC22A1 or SLC25A20 or SLC25A29 or SLC22A4 Closed in the default model.

98. MAR02766, EC 2.3.1.7
   (4Z,7Z,10Z,13Z,16Z)-docosapentaenoyl-CoA + L-carnitine ⇌ (4Z,7Z,10Z,13Z,16Z)-docosapentaenoylcarnitine + CoA  (mitochondria)
   Genes: CRAT or CPT2

99. MAR02748
   gamma-linolenoylcarnitine [mitochondria] + L-carnitine [cytosol] → gamma-linolenoylcarnitine [cytosol] + L-carnitine [mitochondria]
   Genes: SLC22A9 or SLC22A1 or SLC25A20 or SLC25A29 or SLC22A4 Closed in the default model.

100. MAR02769
   eicosadienoylcarnitine [mitochondria] + L-carnitine [cytosol] ⇌ eicosadienoylcarnitine [cytosol] + L-carnitine [mitochondria]
   Genes: SLC22A9 or SLC22A1 or SLC25A20 or SLC25A29 or SLC22A4

101. MAR02770, EC 2.3.1.7
   (11Z,14Z)-eicosadienoyl-CoA + L-carnitine ⇌ CoA + eicosadienoylcarnitine  (mitochondria)
   Genes: CRAT or CPT2

102. MAR02772
   (13Z,16Z)-docosadienoylcarnitine [cytosol] + L-carnitine [mitochondria] ⇌ (13Z,16Z)-docosadienoylcarnitine [mitochondria] + L-carnitine [cytosol]
   Genes: SLC22A9 or SLC22A1 or SLC25A20 or SLC25A29 or SLC22A4

103. MAR02773, EC 2.3.1.7
   (13Z,16Z)-docosadienoyl-CoA + L-carnitine ⇌ (13Z,16Z)-docosadienoylcarnitine + CoA + H+  (mitochondria)
   Genes: CRAT or CPT2

104. MAR02753
   eicosatrienoylcarnitine [mitochondria] + L-carnitine [cytosol] → eicosatrienoylcarnitine [cytosol] + L-carnitine [mitochondria]
   Genes: SLC22A9 or SLC22A1 or SLC25A20 or SLC25A29 or SLC22A4 Closed in the default model.

105. MAR02775
   10,13,16-docosatrienoylcarnitine [cytosol] + L-carnitine [mitochondria] ⇌ 10,13,16-docosatrienoylcarnitine [mitochondria] + L-carnitine [cytosol]
   Genes: SLC22A9 or SLC22A1 or SLC25A20 or SLC25A29 or SLC22A4

106. MAR02776, EC 2.3.1.7
   10,13,16-docosatrienoyl-CoA + L-carnitine ⇌ 10,13,16-docosatrienoylcarnitine + CoA  (mitochondria)
   Genes: CRAT or CPT2

107. MAR02757
   arachidonyl-carnitine [mitochondria] + L-carnitine [cytosol] → arachidonyl-carnitine [cytosol] + L-carnitine [mitochondria]
   Genes: SLC22A9 or SLC22A1 or SLC25A20 or SLC25A29 or SLC22A4 Closed in the default model.

108. MAR03519
   4(R),8-dimethyl-nonanoyl-CoA + L-carnitine ⇌ 4,8-dimethylnonanoylcarnitine + CoA  (mitochondria)
   MetaNetX MNXR96377

109. MAR03520
   4,8-dimethylnonanoylcarnitine [cytosol] + L-carnitine [mitochondria] ⇌ 4,8-dimethylnonanoylcarnitine [mitochondria] + L-carnitine [cytosol]
   MetaNetX MNXR97625

110. MAR08417
   2(S),6-dimethyl-heptanoyl-CoA + L-carnitine ⇌ 2,6-dimethylheptanoyl-carnitine + CoA  (mitochondria)
   MetaNetX MNXR97521

111. MAR08418
   2,6-dimethylheptanoyl-carnitine [cytosol] + L-carnitine [mitochondria] → 2,6-dimethylheptanoyl-carnitine [mitochondria] + L-carnitine [cytosol]
   MetaNetX MNXR96377 Closed in the default model.

112. MAR02745, EC 2.3.1.7
   CoA + linoleic-carnitine → L-carnitine + linoleoyl-CoA  (mitochondria)
   Genes: CRAT or CPT2

Genes: SLC25A20, CRAT, CPT2, CROT, SLC25A29, SLC22A9, SLC22A1, SLC22A4